Cardiolipin Biosynthesis CL(i-13:0/a-15:0/i-17:0/18:2(9Z,11Z)) (SMP0055784, PW056701)

Organism: Homo sapiens
Category: Disease

Description
Cardiolipin (CL) is an important component of the inner mitochondrial membrane where it constitutes about 20% of the total lipid composition. It is essential for the optimal function of numerous enzymes that are involved in mitochondrial energy metabolism. (Wikipedia) Cardiolipin biosynthesis occurs mainly in the mitochondria, but there also exists an alternative synthesis route for CDP-diacylglycerol that takes place in the endoplasmic reticulum. This second route may supplement this pathway. All membrane-localized enzymes are coloured dark green in the image. First, dihydroxyacetone phosphate (or glycerone phosphate) from glycolysis is used by the cytosolic enzyme glycerol-3-phosphate dehydrogenase [NAD(+)] to synthesize sn-glycerol 3-phosphate. Second, the mitochondrial outer membrane enzyme glycerol-3-phosphate acyltransferase esterifies an acyl-group to the sn-1 position of sn-glycerol 3-phosphate to form 1-acyl-sn-glycerol 3-phosphate (lysophosphatidic acid or LPA). Third, the enzyme 1-acyl-sn-glycerol-3-phosphate acyltransferase converts LPA into phosphatidic acid (PA or 1,2-diacyl-sn-glycerol 3-phosphate) by esterifying an acyl-group to the sn-2 position of the glycerol backbone. PA is then transferred to the inner mitochondrial membrane to continue cardiolipin synthesis. Fourth, magnesium-dependent phosphatidate cytidylyltransferase catalyzes the conversion of PA into CDP-diacylglycerol. Fifth, CDP-diacylglycerol--glycerol-3-phosphate 3-phosphatidyltransferase synthesizes phosphatidylglycerophosphate (PGP). Sixth, phosphatidylglycerophosphatase and protein-tyrosine phosphatase dephosphorylates PGP to form phosphatidylglycerol (PG). Last, cardiolipin synthase catalyzes the synthesis of cardiolipin by transferring a phosphatidyl group from a second CDP-diacylglycerol to PG. It requires a divalent metal cation cofactor. Newly synthesized cardiolipins undergo remodeling, a process carried out by the enzyme tafazzin. A mutated tafazzin gene disrupts this post-synthetic remodeling and causes Barth syndrome (BTHS), an X-linked human disease (PMID: 16973164). BTHS patients seem to lack acyl specificity and consequently, many potential cardiolipin species can exist (PMID: 16226238).

Proteins
Phosphatidate cytidylyltransferase 2 (CDS2, O95674); Cardiolipin synthase (CRLS1, Q9UJA2); CDP-diacylglycerol--glycerol-3-phosphate 3-phosphatidyltransferase, mitochondrial (PGS1, Q32NB8); Glycerol-3-phosphate acyltransferase 1, mitochondrial (GPAM, Q9HCL2); Glycerol-3-phosphate dehydrogenase [NAD(+)], cytoplasmic (GPD1, P21695); Phosphatidylglycerophosphatase and protein-tyrosine phosphatase 1 (PTPMT1, Q8WUK0); 1-acyl-sn-glycerol-3-phosphate acyltransferase epsilon (AGPAT5, Q9NUQ2)

Metabolites
Anteisopentadecanoyl-CoA; CDP-DG(i-13:0/a-15:0); CDP-DG(i-17:0/18:2(9Z,11Z)); CL(i-13:0/a-15:0/i-17:0/18:2(9Z,11Z)); Coenzyme A; Cytidine monophosphate; Cytidine triphosphate; Dihydroxyacetone phosphate; Glycerol 3-phosphate; Hydrogen Ion; Isotridecanoyl-CoA; LPA(i-13:0/0:0); NAD; NADH; PA(i-13:0/a-15:0); PG(i-13:0/a-15:0); PGP(i-13:0/a-15:0); Phosphate; Pyrophosphate; Water

Steps
1. NADH + Dihydroxyacetone phosphate + Hydrogen Ion => NAD + Glycerol 3-phosphate; enzyme: Glycerol-3-phosphate dehydrogenase [NAD(+)], cytoplasmic (GPD1)
2. Isotridecanoyl-CoA + Glycerol 3-phosphate => Coenzyme A + LPA(i-13:0/0:0); enzyme: Glycerol-3-phosphate acyltransferase 1, mitochondrial (GPAM)
3. LPA(i-13:0/0:0) + Anteisopentadecanoyl-CoA => Coenzyme A + PA(i-13:0/a-15:0); enzyme: 1-acyl-sn-glycerol-3-phosphate acyltransferase epsilon (AGPAT5)
4. Cytidine triphosphate + PA(i-13:0/a-15:0) => CDP-DG(i-13:0/a-15:0) + Pyrophosphate; enzyme: Phosphatidate cytidylyltransferase 2 (CDS2); EC 2.7.7.41
5. CDP-DG(i-13:0/a-15:0) + Glycerol 3-phosphate => PGP(i-13:0/a-15:0) + Cytidine monophosphate; enzyme: CDP-diacylglycerol--glycerol-3-phosphate 3-phosphatidyltransferase, mitochondrial (PGS1); EC 2.7.8.5
6. PGP(i-13:0/a-15:0) + Water => PG(i-13:0/a-15:0) + Phosphate; enzyme: Phosphatidylglycerophosphatase and protein-tyrosine phosphatase 1 (PTPMT1)
7. CDP-DG(i-17:0/18:2(9Z,11Z)) + PG(i-13:0/a-15:0) => Cytidine monophosphate + CL(i-13:0/a-15:0/i-17:0/18:2(9Z,11Z)); enzyme: Cardiolipin synthase (CRLS1)

Linked pathways
Glycolysis via Dihydroxyacetone phosphate

References
PMID 16678169, PMID 21173190, PMID 22409430, PMID 18238778, PMID 16460752, PMID 24549054, PMID 7772607, PMID 14702039, PMID 17974005